filtered-Reactions.tbl (DriesClose/Validation-PaRMMoSaHN): iso-bile acids biosynthesis I
Organism: an organism or community that the file does not name
8 reactions and 3 genes.

1. 3alpha-Hydroxy-5beta-cholanate:NAD+ oxidoreductase, EC 1.1.1.52
   NAD + Lithocholate ⇌ H+ + NADH + 3-Oxo-5beta-cholanate  (cytosol)
   Genes: KDHFCO_01795 or KDHFCO_08510

2. 3beta-hydroxycholanate 3-dehydrogenase (NAD+) forming isoLCA, EC 1.1.1.357
   NAD + Isolithocholate ⇌ H+ + NADH + 3-Oxo-5beta-cholanate  (cytosol)
   Genes: KDHFCO_09150

3. 3,7,12-trioxo-5beta-cholanate dehydrogenase, EC 1.1.1.52
   NAD + Cholate ⇌ H+ + NADH + (5beta,7alpha,12alpha)-7,12-dihydroxy-3-oxocholan-24-oate  (cytosol)
   Genes: KDHFCO_01795 or KDHFCO_08510

4. 3beta-hydroxysteroid dehydrogenase, EC 1.1.1.391
   H+ + NADH + (5beta,7alpha,12alpha)-7,12-dihydroxy-3-oxocholan-24-oate ⇌ NAD + (3beta,5beta,7alpha,12alpha)-3,7,12-trihydroxycholan-24-oate  (cytosol)
   Genes: KDHFCO_09150

5. 3beta-hydroxycholanate 3-dehydrogenase (NAD+) forming isoDCA, EC 1.1.1.357
   NAD + 3beta,12alpha-dihydroxy-5beta-cholan-24-oate ⇌ H+ + NADH + (5beta,12alpha)-12-hydroxy-3-oxocholan-24-oate  (cytosol)
   Genes: KDHFCO_09150

6. 3alpha-hydroxycholanate dehydrogenase (NAD+) utilizing DCA
   NAD + Deoxycholate ⇌ H+ + NADH + (5beta,12alpha)-12-hydroxy-3-oxocholan-24-oate  (cytosol)
   Genes: KDHFCO_01795 or KDHFCO_08510

7. 3-alpha hydroxysteroid dehydrogenase, NAD+ dependent, EC 1.1.1.52
   NAD [cytosol] + Cholate [extracellular space] ⇌ H+ [cytosol] + NADH [cytosol] + (5beta,7alpha,12alpha)-7,12-dihydroxy-3-oxocholan-24-oate [extracellular space]
   Genes: KDHFCO_01795 or KDHFCO_08510

8. 3-beta hydroxysteroid dehydrogenase, NAD+ dependent, EC 1.1.1.391
   H+ [cytosol] + NADH [cytosol] + (5beta,7alpha,12alpha)-7,12-dihydroxy-3-oxocholan-24-oate [extracellular space] ⇌ NAD [cytosol] + (3beta,5beta,7alpha,12alpha)-3,7,12-trihydroxycholan-24-oate [extracellular space]
   Genes: KDHFCO_09150

Genes: KDHFCO_01795, KDHFCO_08510, KDHFCO_09150